# Cardiolipin Biosynthesis CL(18:2(9Z,12Z)/16:0/18:2(9Z,12Z)/16:0) (SMP0071162, PW072178)

Organism: Mus musculus
Category: Metabolic

## Description
Cardiolipin (CL) is an important component of the inner mitochondrial membrane where it constitutes about 20% of the total lipid composition. It is essential for the optimal function of numerous enzymes that are involved in mitochondrial energy metabolism (Wikipedia). Cardiolipin biosynthesis occurs mainly in the mitochondria, but there also exists an alternative synthesis route for CDP-diacylglycerol that takes place in the endoplasmic reticulum. This second route may supplement this pathway. All membrane-localized enzymes are coloured dark green in the image. First, dihydroxyacetone phosphate (or glycerone phosphate) from glycolysis is used by the cytosolic enzyme glycerol-3-phosphate dehydrogenase [NAD(+)] to synthesize sn-glycerol 3-phosphate. Second, the mitochondrial outer membrane enzyme glycerol-3-phosphate acyltransferase esterifies an acyl-group to the sn-1 position of sn-glycerol 3-phosphate to form 1-acyl-sn-glycerol 3-phosphate (lysophosphatidic acid or LPA). Third, the enzyme 1-acyl-sn-glycerol-3-phosphate acyltransferase converts LPA into phosphatidic acid (PA or 1,2-diacyl-sn-glycerol 3-phosphate) by esterifying an acyl-group to the sn-2 position of the glycerol backbone. PA is then transferred to the inner mitochondrial membrane to continue cardiolipin synthesis. Fourth, magnesium-dependent phosphatidate cytidylyltransferase catalyzes the conversion of PA into CDP-diacylglycerol. Fifth, CDP-diacylglycerol--glycerol-3-phosphate 3-phosphatidyltransferase synthesizes phosphatidylglycerophosphate (PGP). Sixth, phosphatidylglycerophosphatase and protein-tyrosine phosphatase dephosphorylates PGP to form phosphatidylglycerol (PG). Last, cardiolipin synthase catalyzes the synthesis of cardiolipin by transferring a phosphatidyl group from a second CDP-diacylglycerol to PG. It requires a divalent metal cation cofactor.

## Proteins
Glycerol-3-phosphate acyltransferase 1, mitochondrial (Gpam, Q61586); Phosphatidylglycerophosphatase and protein-tyrosine phosphatase 1 (Ptpmt1, Q66GT5); CDP-diacylglycerol--glycerol-3-phosphate 3-phosphatidyltransferase, mitochondrial (Pgs1, Q8BHF7); Phosphatidate cytidylyltransferase 2 (Cds2, Q99L43); 1-acyl-sn-glycerol-3-phosphate acyltransferase epsilon (Agpat5, Q9D1E8); Cardiolipin synthase (CMP-forming) (Crls1, Q80ZM8); Glycerol-3-phosphate dehydrogenase [NAD(+)], cytoplasmic (Gpd1, P13707)

## Metabolites
CDP-DG(18:2(9Z,12Z)/16:0); CL(18:2(9Z,12Z)/16:0/18:2(9Z,12Z)/16:0); Coenzyme A; Cytidine monophosphate; Cytidine triphosphate; Dihydroxyacetone phosphate; Glycerol 3-phosphate; Hydrogen Ion; LPA(18:2(9Z,12Z)/0:0); Linoleoyl-CoA; NAD; NADH; PA(18:2(9Z,12Z)/16:0); PG(18:2(9Z,12Z)/16:0); PGP(18:2(9Z,12Z)/16:0); Palmityl-CoA; Phosphate; Pyrophosphate; Water

## Steps
1. NADH + Dihydroxyacetone phosphate + Hydrogen Ion => NAD + Glycerol 3-phosphate; catalysed by Glycerol-3-phosphate dehydrogenase [NAD(+)], cytoplasmic (Gpd1)
2. Linoleoyl-CoA + Glycerol 3-phosphate => Coenzyme A + LPA(18:2(9Z,12Z)/0:0); catalysed by Glycerol-3-phosphate acyltransferase 1, mitochondrial (Gpam)
3. Palmityl-CoA + LPA(18:2(9Z,12Z)/0:0) => Coenzyme A + PA(18:2(9Z,12Z)/16:0); catalysed by 1-acyl-sn-glycerol-3-phosphate acyltransferase epsilon (Agpat5)
4. Transport: PA(18:2(9Z,12Z)/16:0) [Mitochondrial Outer Membrane] => PA(18:2(9Z,12Z)/16:0) [Mitochondrial Inner Membrane]
5. Cytidine triphosphate + PA(18:2(9Z,12Z)/16:0) => CDP-DG(18:2(9Z,12Z)/16:0) + Pyrophosphate; catalysed by Phosphatidate cytidylyltransferase 2 (Cds2); EC 2.7.7.41
6. CDP-DG(18:2(9Z,12Z)/16:0) + Glycerol 3-phosphate => Cytidine monophosphate + PGP(18:2(9Z,12Z)/16:0); catalysed by CDP-diacylglycerol--glycerol-3-phosphate 3-phosphatidyltransferase, mitochondrial (Pgs1); EC 2.7.8.5
7. Water + PGP(18:2(9Z,12Z)/16:0) => PG(18:2(9Z,12Z)/16:0) + Phosphate; catalysed by Phosphatidylglycerophosphatase and protein-tyrosine phosphatase 1 (Ptpmt1)
8. PG(18:2(9Z,12Z)/16:0) + CDP-DG(18:2(9Z,12Z)/16:0) => Cytidine monophosphate + CL(18:2(9Z,12Z)/16:0/18:2(9Z,12Z)/16:0); catalysed by Cardiolipin synthase (CMP-forming) (Crls1)

## Linked pathways
Glycolysis via Dihydroxyacetone phosphate